Naphthalene degradation in Lactobacillus sp. UMNPBX5
Subsystem of Lactobacillus sp. UMNPBX5 (Tjmoutinho/Lactobacillus), a genome-scale metabolic model of Lactobacillus sp. UMNPBX5. It holds 7 reactions and 8 genes.
The model file names no subsystems; reactions are grouped by the subsystem or pathway that their identifiers have in BiGG, VMH, KEGG or MetaCyc, so a group may be only a fragment of its pathway.

reaction | equation | compartment | EC | gene rule | PMID
rxn04723 | H2O + NAD + 3-Methylsalicylaldehyde <-> NADH + 2 H+ + 3-Methylsalicylate | cytosol | 1.2.1.- | 2042042_._3_._peg_._118 | -
(2-naphthyl)methanol:NAD+ oxidoreductase | NAD + (2-Naphthyl)methanol <-> NADH + H+ + 2-Naphthaldehyde | cytosol | 1.1.1.1 | 2042042_._3_._peg_._1844 or 2042042_._3_._peg_._188 or 2042042_._3_._peg_._1934 or 2042042_._3_._peg_._1935 or 2042042_._3_._peg_._359 or 2042042_._3_._peg_._434 or 2042042_._3_._peg_._463 | -
rxn04737 | H2O + NAD + 2-Naphthaldehyde <-> NADH + 2 H+ + 2-Naphthoic acid | cytosol | 1.2.1.- | 2042042_._3_._peg_._118 | -
salicylaldehyde:NAD+ oxidoreductase | H2O + NAD + Salicylaldehyde <-> NADH + 2 H+ + SALC | cytosol | 1.2.1.-, 1.2.1.65 | 2042042_._3_._peg_._118 | -
1-hydroxymethylnaphthalene:NAD+ oxidoreductase | NAD + 1-Naphthalenemethanol <-> NADH + H+ + 1-Naphthaldehyde | cytosol | 1.1.1.1 | 2042042_._3_._peg_._1844 or 2042042_._3_._peg_._188 or 2042042_._3_._peg_._1934 or 2042042_._3_._peg_._1935 or 2042042_._3_._peg_._359 or 2042042_._3_._peg_._434 or 2042042_._3_._peg_._463 | -
rxn04727 | H2O + NAD + 1-Naphthaldehyde <-> NADH + 2 H+ + 1-Naphthoic acid | cytosol | 1.2.1.- | 2042042_._3_._peg_._118 | -
rxn04744 | H2O + NAD + 4-Hydroxymethylsalicylaldehyde <-> NADH + 2 H+ + 4-Hydroxymethylsalicylate | cytosol | 1.2.1.- | 2042042_._3_._peg_._118 | -

Genes: 2042042_._3_._peg_._118, 2042042_._3_._peg_._1844, 2042042_._3_._peg_._188, 2042042_._3_._peg_._1934, 2042042_._3_._peg_._1935, 2042042_._3_._peg_._359, 2042042_._3_._peg_._434, 2042042_._3_._peg_._463